# Metabolic pathways - Gamma proteobacterium HdN1 (part 2 of 7)
KEGG pathway gpb01100
Organism: Gamma proteobacterium HdN1 (Prokaryotes > Bacteria > other Gammaproteobacteria > unclassified Gammaproteobacteria)
Derived from the reference map by orthology, which does not show that the pathway is active here.

## Heme biosynthesis, plants and bacteria, glutamate => heme (module M00121, complete in this genome)
(9) Protoporphyrinogen IX <=> Protoporphyrin. Protoporphyrinogen IX + 3 Acceptor <=> Protoporphyrin + 3 Reduced acceptor (R12605, EC 1.3.99.-). Catalysed by protoporphyrinogen IX oxidase: HDN1F_08840.
(10) Protoporphyrin <=> Heme. Protoporphyrin + Fe2+ <=> Heme + 2 H+ (R00310, EC 4.98.1.1). Catalysed by protoporphyrin/coproporphyrin ferrochelatase: hemH (HDN1F_11280).

## Cobalamin biosynthesis, cobyrinate a,c-diamide => cobalamin (module M00122, complete in this genome)
(1) Cob(II)yrinate a,c diamide <=> Adenosyl cobyrinate a,c diamide. 2 ATP + 2 Cob(II)yrinate a,c diamide + [Reduced NADPH---hemoprotein reductase] <=> 2 Triphosphate + 2 Adenosyl cobyrinate a,c diamide + [Oxidized NADPH---hemoprotein reductase] (R12184, EC 2.5.1.17). Catalysed by cob(I)alamin adenosyltransferase: pduO (HDN1F_08220); cob(I)alamin adenosyltransferase: cobO (HDN1F_26260).
(2) Adenosyl cobyrinate a,c diamide <=> Adenosyl cobyrinate hexaamide. Adenosyl cobyrinate a,c diamide + 4 L-Glutamine + 4 ATP + 4 H2O <=> Adenosyl cobyrinate hexaamide + 4 L-Glutamate + 4 Orthophosphate + 4 ADP (R05225, EC 6.3.5.10). Catalysed by adenosylcobyric acid synthase: cobQ (HDN1F_28090).
(3) Adenosyl cobyrinate hexaamide <=> Adenosyl cobinamide. ATP + Adenosyl cobyrinate hexaamide + (R)-1-Aminopropan-2-ol <=> ADP + Orthophosphate + Adenosyl cobinamide (R07302, EC 6.3.1.10). Catalysed by cobalamin biosynthesis protein CobC: cobC (HDN1F_08150); adenosylcobinamide-phosphate synthase: cobD (HDN1F_08160).
(4) Adenosyl cobinamide <=> Adenosyl cobinamide phosphate. Adenosyl cobinamide + ATP <=> Adenosyl cobinamide phosphate + ADP (R05221, EC 2.7.1.156). Catalysed by adenosylcobinamide kinase / adenosylcobinamide-phosphate guanylyltransferase: cobU (HDN1F_08210). Alternatively: Adenosyl cobinamide + GTP <=> Adenosyl cobinamide phosphate + GDP (R06558, EC 2.7.1.156). Catalysed by adenosylcobinamide kinase / adenosylcobinamide-phosphate guanylyltransferase: cobU.
Alternative to steps 3-4: Adenosyl cobyrinate hexaamide <=> Adenosyl cobinamide phosphate. Adenosyl cobyrinate hexaamide + D-1-Aminopropan-2-ol O-phosphate + ATP <=> Adenosyl cobinamide phosphate + ADP + Orthophosphate (R06529, EC 6.3.1.10). Catalysed by cobalamin biosynthesis protein CobC: cobC; adenosylcobinamide-phosphate synthase: cobD.
(5) Adenosyl cobinamide phosphate <=> Adenosine-GDP-cobinamide. Adenosyl cobinamide phosphate + GTP <=> Adenosine-GDP-cobinamide + Diphosphate (R05222, EC 2.7.7.62). Catalysed by adenosylcobinamide kinase / adenosylcobinamide-phosphate guanylyltransferase: cobU.
(6) New starting compound: Dimethylbenzimidazole <=> N1-(5-Phospho-alpha-D-ribosyl)-5,6-dimethylbenzimidazole. Nicotinate D-ribonucleotide + Dimethylbenzimidazole <=> Nicotinate + N1-(5-Phospho-alpha-D-ribosyl)-5,6-dimethylbenzimidazole + H+ (R04148, EC 2.4.2.21). Catalysed by nicotinate-nucleotide--dimethylbenzimidazole phosphoribosyltransferase: cobT (HDN1F_08200).
(7) N1-(5-Phospho-alpha-D-ribosyl)-5,6-dimethylbenzimidazole <=> alpha-Ribazole. N1-(5-Phospho-alpha-D-ribosyl)-5,6-dimethylbenzimidazole + H2O <=> alpha-Ribazole + Orthophosphate (R04594, EC 3.1.3.73). Catalysed by alpha-ribazole phosphatase: HDN1F_08190.
(8) Adenosine-GDP-cobinamide + alpha-Ribazole <=> Cobamide coenzyme. Cobamide coenzyme + GMP <=> Adenosine-GDP-cobinamide + alpha-Ribazole (R05223, EC 2.7.8.26). Catalysed by adenosylcobinamide-GDP ribazoletransferase: cobS (HDN1F_08180).

## Riboflavin biosynthesis, plants and bacteria, GTP => riboflavin/FMN/FAD (module M00125, complete in this genome)
(1) GTP <=> 2,5-Diamino-6-(5-phospho-D-ribosylamino)pyrimidin-4(3H)-one. GTP + 4 H2O <=> Formate + 2,5-Diamino-6-(5-phospho-D-ribosylamino)pyrimidin-4(3H)-one + 2 Orthophosphate (R00425, EC 3.5.4.25). Catalysed by 3,4-dihydroxy 2-butanone 4-phosphate synthase / GTP cyclohydrolase II: ribAB (HDN1F_25420).
(2) 2,5-Diamino-6-(5-phospho-D-ribosylamino)pyrimidin-4(3H)-one <=> 5-Amino-6-(5'-phosphoribosylamino)uracil. 2,5-Diamino-6-(5-phospho-D-ribosylamino)pyrimidin-4(3H)-one + H2O <=> 5-Amino-6-(5'-phosphoribosylamino)uracil + Ammonia (R03459, EC 3.5.4.26). Catalysed by diaminohydroxyphosphoribosylaminopyrimidine deaminase / 5-amino-6-(5-phosphoribosylamino)uracil reductase: ribD (HDN1F_25400).
(3) 5-Amino-6-(5'-phosphoribosylamino)uracil <=> 5-Amino-6-(5'-phospho-D-ribitylamino)uracil. 5-Amino-6-(5'-phospho-D-ribitylamino)uracil + NADP+ <=> 5-Amino-6-(5'-phosphoribosylamino)uracil + NADPH + H+ (R03458, EC 1.1.1.193). Catalysed by diaminohydroxyphosphoribosylaminopyrimidine deaminase / 5-amino-6-(5-phosphoribosylamino)uracil reductase: ribD.
(4) 5-Amino-6-(5'-phospho-D-ribitylamino)uracil <=> 5-Amino-6-(1-D-ribitylamino)uracil. 5-Amino-6-(5'-phospho-D-ribitylamino)uracil + H2O <=> 5-Amino-6-(1-D-ribitylamino)uracil + Orthophosphate (R07280, EC 3.1.3.104). Catalysed by FMN hydrolase / 5-amino-6-(5-phospho-D-ribitylamino)uracil phosphatase: HDN1F_37340.
(5) New starting compound: D-Ribulose 5-phosphate <=> L-3,4-Dihydroxybutan-2-one 4-phosphate. D-Ribulose 5-phosphate <=> L-3,4-Dihydroxybutan-2-one 4-phosphate + Formate (R07281, EC 4.1.99.12). Catalysed by 3,4-dihydroxy 2-butanone 4-phosphate synthase / GTP cyclohydrolase II: ribAB.
(6) 5-Amino-6-(1-D-ribitylamino)uracil + L-3,4-Dihydroxybutan-2-one 4-phosphate <=> 6,7-Dimethyl-8-(D-ribityl)lumazine. 5-Amino-6-(1-D-ribitylamino)uracil + L-3,4-Dihydroxybutan-2-one 4-phosphate <=> 6,7-Dimethyl-8-(D-ribityl)lumazine + 2 H2O + Orthophosphate (R04457, EC 2.5.1.78). Catalysed by 6,7-dimethyl-8-ribityllumazine synthase: ribH (HDN1F_25430).
(7) 6,7-Dimethyl-8-(D-ribityl)lumazine <=> Riboflavin. 2 6,7-Dimethyl-8-(D-ribityl)lumazine <=> Riboflavin + 5-Amino-6-(1-D-ribitylamino)uracil (R00066, EC 2.5.1.9). Catalysed by riboflavin synthase: ribE (HDN1F_25410).
(8) Riboflavin <=> FMN. ATP + Riboflavin <=> ADP + FMN (R00549, EC 2.7.1.26). Catalysed by riboflavin kinase / FMN adenylyltransferase: ribF (HDN1F_03230).
(9) FMN <=> FAD. ATP + FMN <=> Diphosphate + FAD (R00161, EC 2.7.7.2). Catalysed by riboflavin kinase / FMN adenylyltransferase: ribF.

## Histidine biosynthesis, PRPP => histidine (module M00026, complete in this genome)
(1) 5-Phospho-alpha-D-ribose 1-diphosphate <=> 1-(5-Phospho-D-ribosyl)-ATP. 1-(5-Phospho-D-ribosyl)-ATP + Diphosphate <=> ATP + 5-Phospho-alpha-D-ribose 1-diphosphate (R01071, EC 2.4.2.17). Catalysed by ATP phosphoribosyltransferase: hisG (HDN1F_06420); ATP phosphoribosyltransferase regulatory subunit: hisZ (HDN1F_21190).
(2) 1-(5-Phospho-D-ribosyl)-ATP <=> Phosphoribosyl-AMP. 1-(5-Phospho-D-ribosyl)-ATP + H2O <=> Phosphoribosyl-AMP + Diphosphate (R04035, EC 3.6.1.31). Catalysed by phosphoribosyl-ATP pyrophosphohydrolase: hisE (HDN1F_23510).
(3) Phosphoribosyl-AMP <=> 5-(5-Phospho-D-ribosylaminoformimino)-1-(5-phosphoribosyl)-imidazole-4-carboxamide. Phosphoribosyl-AMP + H2O <=> 5-(5-Phospho-D-ribosylaminoformimino)-1-(5-phosphoribosyl)-imidazole-4-carboxamide (R04037, EC 3.5.4.19). Catalysed by phosphoribosyl-AMP cyclohydrolase: hisI (HDN1F_16860).
(4) 5-(5-Phospho-D-ribosylaminoformimino)-1-(5-phosphoribosyl)-imidazole-4-carboxamide <=> N-(5'-Phospho-D-1'-ribulosylformimino)-5-amino-1-(5''-phospho-D-ribosyl)-4-imidazolecarboxamide (R04640, EC 5.3.1.16). Catalysed by phosphoribosylformimino-5-aminoimidazole carboxamide ribotide isomerase: hisA (HDN1F_07260).
(5) N-(5'-Phospho-D-1'-ribulosylformimino)-5-amino-1-(5''-phospho-D-ribosyl)-4-imidazolecarboxamide <=> D-erythro-1-(Imidazol-4-yl)glycerol 3-phosphate. N-(5'-Phospho-D-1'-ribulosylformimino)-5-amino-1-(5''-phospho-D-ribosyl)-4-imidazolecarboxamide + L-Glutamine <=> D-erythro-1-(Imidazol-4-yl)glycerol 3-phosphate + 1-(5'-Phosphoribosyl)-5-amino-4-imidazolecarboxamide + L-Glutamate (R04558, EC 4.3.2.10). Catalysed by imidazole glycerol-phosphate synthase subunit HisF: hisF (HDN1F_07270); imidazole glycerol-phosphate synthase subunit HisH: hisH (HDN1F_07250).
(6) D-erythro-1-(Imidazol-4-yl)glycerol 3-phosphate <=> 3-(Imidazol-4-yl)-2-oxopropyl phosphate. D-erythro-1-(Imidazol-4-yl)glycerol 3-phosphate <=> 3-(Imidazol-4-yl)-2-oxopropyl phosphate + H2O (R03457, EC 4.2.1.19). Catalysed by imidazoleglycerol-phosphate dehydratase: hisB (HDN1F_07240).
(7) 3-(Imidazol-4-yl)-2-oxopropyl phosphate <=> L-Histidinol phosphate. L-Histidinol phosphate + 2-Oxoglutarate <=> 3-(Imidazol-4-yl)-2-oxopropyl phosphate + L-Glutamate (R03243, EC 2.6.1.9). Catalysed by histidinol-phosphate aminotransferase: hisC (HDN1F_06440), HDN1F_10270.
(8) L-Histidinol phosphate <=> L-Histidinol. Reaction R03013. No gene is listed for this step.
(9) L-Histidinol <=> L-Histidinal. L-Histidinol + NAD+ <=> L-Histidinal + NADH + H+ (R03012, EC 1.1.1.23). Catalysed by histidinol dehydrogenase: hisD (HDN1F_06430).
(10) L-Histidinal <=> L-Histidine. L-Histidinal + H2O + NAD+ <=> L-Histidine + NADH + H+ (R01163, EC 1.1.1.23). Catalysed by histidinol dehydrogenase: hisD.

## Leucine degradation, leucine => acetoacetate + acetyl-CoA (module M00036, complete in this genome)
(1) L-Leucine <=> 4-Methyl-2-oxopentanoate. L-Leucine + 2-Oxoglutarate <=> 4-Methyl-2-oxopentanoate + L-Glutamate (R01090, EC 2.6.1.42). Catalysed by branched-chain amino acid aminotransferase: ilvE.
(2) 4-Methyl-2-oxopentanoate + Enzyme N6-(lipoyl)lysine => [Dihydrolipoyllysine-residue (2-methylpropanoyl)transferase] S-(3-methylbutanoyl)dihydrolipoyllysine. 4-Methyl-2-oxopentanoate + Thiamin diphosphate <=> 3-Methyl-1-hydroxybutyl-ThPP + CO2 (R07601, EC 1.2.4.4). Catalysed by 2-oxoisovalerate dehydrogenase E1 component subunit alpha: pdhA (HDN1F_09260); 2-oxoisovalerate dehydrogenase E1 component subunit beta: HDN1F_09250. Then: 3-Methyl-1-hydroxybutyl-ThPP + Enzyme N6-(lipoyl)lysine <=> [Dihydrolipoyllysine-residue (2-methylpropanoyl)transferase] S-(3-methylbutanoyl)dihydrolipoyllysine + Thiamin diphosphate (R07602, EC 1.2.4.4). Catalysed by 2-oxoisovalerate dehydrogenase E1 component subunit alpha: pdhA; 2-oxoisovalerate dehydrogenase E1 component subunit beta: HDN1F_09250.
(3) [Dihydrolipoyllysine-residue (2-methylpropanoyl)transferase] S-(3-methylbutanoyl)dihydrolipoyllysine <=> 3-Methylbutanoyl-CoA + Enzyme N6-(dihydrolipoyl)lysine. 3-Methylbutanoyl-CoA + Enzyme N6-(dihydrolipoyl)lysine <=> CoA + [Dihydrolipoyllysine-residue (2-methylpropanoyl)transferase] S-(3-methylbutanoyl)dihydrolipoyllysine (R04097, EC 2.3.1.168). Catalysed by 2-oxoisovalerate dehydrogenase E2 component (dihydrolipoyl transacylase): HDN1F_09240.
(4) Enzyme N6-(dihydrolipoyl)lysine <=> Enzyme N6-(lipoyl)lysine. Reaction R07618 (lpdG), as in step 6 of module M00009.
(5) From the product of step 3: 3-Methylbutanoyl-CoA <=> 3-Methylcrotonyl-CoA. 3-Methylbutanoyl-CoA + FAD <=> 3-Methylcrotonyl-CoA + FADH2 (R04095, EC 1.3.8.4, 1.3.8.7). Catalysed by acyl-CoA dehydrogenase: HDN1F_02230, HDN1F_12580, HDN1F_14600, HDN1F_19800, HDN1F_22070, HDN1F_33600, HDN1F_36650; isovaleryl-CoA dehydrogenase: acd (HDN1F_34250).
(6) 3-Methylcrotonyl-CoA <=> 3-Methylglutaconyl-CoA. ATP + 3-Methylcrotonyl-CoA + HCO3- <=> ADP + Orthophosphate + 3-Methylglutaconyl-CoA (R04138, EC 6.4.1.4). Catalysed by 3-methylcrotonyl-CoA carboxylase alpha subunit: purK (HDN1F_19790), HDN1F_34230; 3-methylcrotonyl-CoA carboxylase beta subunit: HDN1F_19770, HDN1F_34240.
(7) 3-Methylglutaconyl-CoA <=> (S)-3-Hydroxy-3-methylglutaryl-CoA. (S)-3-Hydroxy-3-methylglutaryl-CoA <=> 3-Methylglutaconyl-CoA + H2O (R02085, EC 4.2.1.18). Catalysed by methylglutaconyl-CoA hydratase: HDN1F_19780.
(8) (S)-3-Hydroxy-3-methylglutaryl-CoA <=> Acetoacetate. (S)-3-Hydroxy-3-methylglutaryl-CoA <=> Acetyl-CoA + Acetoacetate (R01360, EC 4.1.3.4). Catalysed by hydroxymethylglutaryl-CoA lyase: hmgL (HDN1F_00630).

## Lysine biosynthesis, DAP aminotransferase pathway, aspartate => lysine (module M00527, complete in this genome)
(1) L-Aspartate <=> 4-Phospho-L-aspartate. ATP + L-Aspartate <=> ADP + 4-Phospho-L-aspartate (R00480, EC 2.7.2.4). Catalysed by aspartate kinase: lysC (HDN1F_11190).
(2) 4-Phospho-L-aspartate <=> L-Aspartate 4-semialdehyde. L-Aspartate 4-semialdehyde + Orthophosphate + NADP+ <=> 4-Phospho-L-aspartate + NADPH + H+ (R02291, EC 1.2.1.11). Catalysed by aspartate-semialdehyde dehydrogenase: asd (HDN1F_16220).
(3) L-Aspartate 4-semialdehyde <=> (2S,4S)-4-Hydroxy-2,3,4,5-tetrahydrodipicolinate. L-Aspartate 4-semialdehyde + Pyruvate <=> (2S,4S)-4-Hydroxy-2,3,4,5-tetrahydrodipicolinate + H2O (R10147, EC 4.3.3.7). Catalysed by 4-hydroxy-tetrahydrodipicolinate synthase: dapA (HDN1F_32950).
(4) (2S,4S)-4-Hydroxy-2,3,4,5-tetrahydrodipicolinate <=> 2,3,4,5-Tetrahydrodipicolinate. 2,3,4,5-Tetrahydrodipicolinate + NAD+ + H2O <=> (2S,4S)-4-Hydroxy-2,3,4,5-tetrahydrodipicolinate + NADH + H+ (R04198, EC 1.17.1.8). Catalysed by 4-hydroxy-tetrahydrodipicolinate reductase: dapB (HDN1F_23220). Alternatively: 2,3,4,5-Tetrahydrodipicolinate + NADP+ + H2O <=> (2S,4S)-4-Hydroxy-2,3,4,5-tetrahydrodipicolinate + NADPH + H+ (R04199, EC 1.17.1.8). Catalysed by 4-hydroxy-tetrahydrodipicolinate reductase: dapB.
(5) 2,3,4,5-Tetrahydrodipicolinate <=> LL-2,6-Diaminoheptanedioate. LL-2,6-Diaminoheptanedioate + 2-Oxoglutarate <=> 2,3,4,5-Tetrahydrodipicolinate + L-Glutamate + H2O (R07613, EC 2.6.1.83). Catalysed by LL-diaminopimelate aminotransferase: HDN1F_30690.
(6) LL-2,6-Diaminoheptanedioate <=> meso-2,6-Diaminoheptanedioate (R02735, EC 5.1.1.7). Catalysed by diaminopimelate epimerase: dapF1 (HDN1F_00920), dapF2 (HDN1F_08030).
(7) meso-2,6-Diaminoheptanedioate <=> L-Lysine. meso-2,6-Diaminoheptanedioate <=> L-Lysine + CO2 (R00451, EC 4.1.1.20). Catalysed by diaminopimelate decarboxylase: lysA (HDN1F_00930), HDN1F_27300.

## Gluconeogenesis, oxaloacetate => fructose-6P (module M00003, complete in this genome)
(1) Oxaloacetate <=> Phosphoenolpyruvate. ATP + Oxaloacetate <=> ADP + Phosphoenolpyruvate + CO2 (R00341, EC 4.1.1.49). Catalysed by phosphoenolpyruvate carboxykinase (ATP): pckA (HDN1F_18980).
(2) Phosphoenolpyruvate <=> 2-Phospho-D-glycerate. 2-Phospho-D-glycerate <=> Phosphoenolpyruvate + H2O (R00658, EC 4.2.1.11). Catalysed by enolase 1/2/3: eno (HDN1F_28590).
(3) 2-Phospho-D-glycerate <=> 3-Phospho-D-glycerate (R01518, EC 5.4.2.12). Catalysed by 2,3-bisphosphoglycerate-independent phosphoglycerate mutase: gpmI (HDN1F_07300).
(4) 3-Phospho-D-glycerate <=> 3-Phospho-D-glyceroyl phosphate. ATP + 3-Phospho-D-glycerate <=> ADP + 3-Phospho-D-glyceroyl phosphate (R01512, EC 2.7.2.3). Catalysed by phosphoglycerate kinase: HDN1F_36440.
(5) 3-Phospho-D-glyceroyl phosphate <=> D-Glyceraldehyde 3-phosphate. D-Glyceraldehyde 3-phosphate + Orthophosphate + NAD+ <=> 3-Phospho-D-glyceroyl phosphate + NADH + H+ (R01061, EC 1.2.1.12). Catalysed by glyceraldehyde 3-phosphate dehydrogenase (phosphorylating): gap (HDN1F_15040), gap (HDN1F_33020), HDN1F_36450.
(6) D-Glyceraldehyde 3-phosphate <=> Glycerone phosphate (R01015, EC 5.3.1.1). Catalysed by triosephosphate isomerase (TIM): tpiA (HDN1F_08610).
(7) Glycerone phosphate + D-Glyceraldehyde 3-phosphate <=> D-Fructose 1,6-bisphosphate. D-Fructose 1,6-bisphosphate <=> Glycerone phosphate + D-Glyceraldehyde 3-phosphate (R01068, EC 4.1.2.13). Catalysed by fructose-bisphosphate aldolase, class II: fba (HDN1F_36430).
(8) D-Fructose 1,6-bisphosphate <=> D-Fructose 6-phosphate. D-Fructose 1,6-bisphosphate + H2O <=> D-Fructose 6-phosphate + Orthophosphate (R00762, EC 3.1.3.11). Catalysed by fructose-1,6-bisphosphatase I: cbbfC (HDN1F_31890).

## Siroheme biosynthesis, glutamyl-tRNA => siroheme (module M00846, complete in this genome)
(1) L-Glutamyl-tRNA(Glu) <=> (S)-4-Amino-5-oxopentanoate. Reaction R04109 (hemA), as in step 2 of module M00121.
(2) (S)-4-Amino-5-oxopentanoate <=> 5-Aminolevulinate. Reaction R02272 (hemL), as in step 3 of module M00121.
(3) 5-Aminolevulinate <=> Porphobilinogen. Reaction R00036 (HDN1F_35960), as in step 4 of module M00121.
(4) Porphobilinogen <=> Hydroxymethylbilane. Reaction R00084 (hemC), as in step 5 of module M00121.
(5) Hydroxymethylbilane <=> Uroporphyrinogen III. Reaction R03165 (hemD), as in step 6 of module M00121.
(6) Uroporphyrinogen III <=> Precorrin 2. 2 S-Adenosyl-L-methionine + Uroporphyrinogen III <=> 2 S-Adenosyl-L-homocysteine + Precorrin 2 (R03194, EC 2.1.1.107). Catalysed by uroporphyrin-III C-methyltransferase / precorrin-2 dehydrogenase / sirohydrochlorin ferrochelatase: cysG (HDN1F_15800); uroporphyrin-III C-methyltransferase: nirE (HDN1F_01020).
(7) Precorrin 2 <=> Sirohydrochlorin. Precorrin 2 + NAD+ <=> Sirohydrochlorin + NADH + H+ (R03947, EC 1.3.1.76). Catalysed by uroporphyrin-III C-methyltransferase / precorrin-2 dehydrogenase / sirohydrochlorin ferrochelatase: cysG.
(8) Sirohydrochlorin <=> Siroheme. Siroheme + 2 H+ <=> Fe2+ + Sirohydrochlorin (R02864, EC 4.99.1.4). Catalysed by uroporphyrin-III C-methyltransferase / precorrin-2 dehydrogenase / sirohydrochlorin ferrochelatase: cysG.

## Shikimate pathway, phosphoenolpyruvate + erythrose-4P => chorismate (module M00022, complete in this genome)
(1) Phosphoenolpyruvate + D-Erythrose 4-phosphate <=> 2-Dehydro-3-deoxy-D-arabino-heptonate 7-phosphate. Phosphoenolpyruvate + D-Erythrose 4-phosphate + H2O <=> 2-Dehydro-3-deoxy-D-arabino-heptonate 7-phosphate + Orthophosphate (R01826, EC 2.5.1.54). Catalysed by 3-deoxy-7-phosphoheptulonate synthase: aroF (HDN1F_16750).
(2) 2-Dehydro-3-deoxy-D-arabino-heptonate 7-phosphate <=> 3-Dehydroquinate. 2-Dehydro-3-deoxy-D-arabino-heptonate 7-phosphate <=> 3-Dehydroquinate + Orthophosphate (R03083, EC 4.2.3.4). Catalysed by 3-dehydroquinate synthase: aroB (HDN1F_23360).
(3) 3-Dehydroquinate <=> 3-Dehydroshikimate. 3-Dehydroquinate <=> 3-Dehydroshikimate + H2O (R03084, EC 4.2.1.10). Catalysed by 3-dehydroquinate dehydratase II: aroQ (HDN1F_26750).
(4) 3-Dehydroshikimate <=> Shikimate. Shikimate + NADP+ <=> 3-Dehydroshikimate + NADPH + H+ (R02413, EC 1.1.1.25). Catalysed by shikimate dehydrogenase: aroE (HDN1F_00580).
(5) Shikimate <=> Shikimate 3-phosphate. ATP + Shikimate <=> ADP + Shikimate 3-phosphate (R02412, EC 2.7.1.71). Catalysed by shikimate kinase: aroK (HDN1F_23350).
(6) Shikimate 3-phosphate <=> 5-O-(1-Carboxyvinyl)-3-phosphoshikimate. Phosphoenolpyruvate + Shikimate 3-phosphate <=> Orthophosphate + 5-O-(1-Carboxyvinyl)-3-phosphoshikimate (R03460, EC 2.5.1.19). Catalysed by cyclohexadieny/prephenate dehydrogenase / 3-phosphoshikimate 1-carboxyvinyltransferase: aroO (HDN1F_10280).
(7) 5-O-(1-Carboxyvinyl)-3-phosphoshikimate <=> Chorismate. 5-O-(1-Carboxyvinyl)-3-phosphoshikimate <=> Chorismate + Orthophosphate (R01714, EC 4.2.3.5). Catalysed by chorismate synthase: aroC (HDN1F_16060).

## UDP-MurNAc biosynthesis, Fru-6P => UDP-MurNAc (module M00995, complete in this genome)
(1) D-Fructose 6-phosphate <=> D-Glucosamine 6-phosphate. L-Glutamine + D-Fructose 6-phosphate <=> L-Glutamate + D-Glucosamine 6-phosphate (R00768, EC 2.6.1.16). Catalysed by glutamine---fructose-6-phosphate transaminase (isomerizing): glmS (HDN1F_37910).
(2) D-Glucosamine 6-phosphate <=> alpha-D-Glucosamine 1-phosphate. alpha-D-Glucosamine 1-phosphate <=> D-Glucosamine 6-phosphate (R02060, EC 5.4.2.10). Catalysed by phosphoglucosamine mutase: glmM (HDN1F_08600).
(3) alpha-D-Glucosamine 1-phosphate <=> N-Acetyl-alpha-D-glucosamine 1-phosphate. Acetyl-CoA + alpha-D-Glucosamine 1-phosphate <=> CoA + N-Acetyl-alpha-D-glucosamine 1-phosphate (R05332, EC 2.3.1.157). Catalysed by bifunctional UDP-N-acetylglucosamine pyrophosphorylase / glucosamine-1-phosphate N-acetyltransferase: glmU (HDN1F_37920).
(4) N-Acetyl-alpha-D-glucosamine 1-phosphate <=> UDP-N-acetyl-alpha-D-glucosamine. UTP + N-Acetyl-alpha-D-glucosamine 1-phosphate <=> Diphosphate + UDP-N-acetyl-alpha-D-glucosamine (R00416, EC 2.7.7.23). Catalysed by bifunctional UDP-N-acetylglucosamine pyrophosphorylase / glucosamine-1-phosphate N-acetyltransferase: glmU.
(5) UDP-N-acetyl-alpha-D-glucosamine <=> UDP-N-acetyl-3-(1-carboxyvinyl)-D-glucosamine. Phosphoenolpyruvate + UDP-N-acetyl-alpha-D-glucosamine <=> UDP-N-acetyl-3-(1-carboxyvinyl)-D-glucosamine + Orthophosphate (R00660, EC 2.5.1.7). Catalysed by UDP-N-acetylglucosamine 1-carboxyvinyltransferase: murA1 (HDN1F_05380), murA2 (HDN1F_06410).
(6) UDP-N-acetyl-3-(1-carboxyvinyl)-D-glucosamine <=> UDP-N-acetylmuramate. UDP-N-acetylmuramate + NAD+ <=> UDP-N-acetyl-3-(1-carboxyvinyl)-D-glucosamine + NADH + H+ (R03191, EC 1.3.1.98). Catalysed by UDP-N-acetylmuramate dehydrogenase: murB1 (HDN1F_05390), murB2 (HDN1F_33180). Alternatively: UDP-N-acetylmuramate + NADP+ <=> UDP-N-acetyl-3-(1-carboxyvinyl)-D-glucosamine + NADPH + H+ (R03192, EC 1.3.1.98). Catalysed by UDP-N-acetylmuramate dehydrogenase: murB1, murB2.

## Tryptophan biosynthesis, chorismate => tryptophan (module M00023, complete in this genome)
(1) Chorismate <=> Anthranilate. Chorismate + Ammonia <=> Anthranilate + Pyruvate + H2O (R00985, EC 4.1.3.27). Catalysed by anthranilate synthase component I: trpE (HDN1F_21080); anthranilate synthase component II: trpG (HDN1F_21090). Alternatively: Chorismate + L-Glutamine <=> Anthranilate + Pyruvate + L-Glutamate (R00986, EC 4.1.3.27). Catalysed by anthranilate synthase component I: trpE; anthranilate synthase component II: trpG.
(2) Anthranilate <=> N-(5-Phospho-D-ribosyl)anthranilate. N-(5-Phospho-D-ribosyl)anthranilate + Diphosphate <=> Anthranilate + 5-Phospho-alpha-D-ribose 1-diphosphate (R01073, EC 2.4.2.18). Catalysed by anthranilate phosphoribosyltransferase: trpD (HDN1F_21100).
(3) N-(5-Phospho-D-ribosyl)anthranilate <=> 1-(2-Carboxyphenylamino)-1-deoxy-D-ribulose 5-phosphate (R03509, EC 5.3.1.24). Catalysed by phosphoribosylanthranilate isomerase: trpF (HDN1F_16270).
(4) 1-(2-Carboxyphenylamino)-1-deoxy-D-ribulose 5-phosphate <=> Indoleglycerol phosphate. 1-(2-Carboxyphenylamino)-1-deoxy-D-ribulose 5-phosphate <=> Indoleglycerol phosphate + CO2 + H2O (R03508, EC 4.1.1.48). Catalysed by indole-3-glycerol phosphate synthase: trpC (HDN1F_21110).
(5) Indoleglycerol phosphate <=> L-Tryptophan. L-Serine + Indoleglycerol phosphate <=> L-Tryptophan + D-Glyceraldehyde 3-phosphate + H2O (R02722, EC 4.2.1.20). Catalysed by tryptophan synthase alpha chain: trpA (HDN1F_16290); tryptophan synthase beta chain: trpB1 (HDN1F_09650), trpB2 (HDN1F_16280).

## Glyoxylate cycle (module M00012, complete in this genome)
(1) Acetyl-CoA + Oxaloacetate <=> Citrate. Reaction R00351 (gltA), as in step 1 of module M00009.
(2) Citrate <=> cis-Aconitate. Reaction R01325 (acnA, acnB), as in step 2 of module M00009.
(3) cis-Aconitate <=> Isocitrate. Reaction R01900 (acnA, acnB), as in step 2 of module M00009.
(4) Isocitrate <=> Glyoxylate. Isocitrate <=> Succinate + Glyoxylate (R00479, EC 4.1.3.1). Catalysed by isocitrate/methylisocitrate lyase: HDN1F_34200.
(5) Acetyl-CoA + Glyoxylate <=> (S)-Malate. (S)-Malate + CoA <=> Acetyl-CoA + H2O + Glyoxylate (R00472, EC 2.3.3.9). Catalysed by malate synthase: glcB (HDN1F_34380).
(6) (S)-Malate <=> Oxaloacetate. Reaction R00342 (HDN1F_34290), as in step 10 of module M00009.

## Threonine biosynthesis, aspartate => homoserine => threonine (module M00018, complete in this genome)
(1) L-Aspartate <=> 4-Phospho-L-aspartate. Reaction R00480 (lysC), as in step 1 of module M00527.
(2) 4-Phospho-L-aspartate <=> L-Aspartate 4-semialdehyde. Reaction R02291 (asd), as in step 2 of module M00527.
(3) L-Aspartate 4-semialdehyde <=> L-Homoserine. L-Homoserine + NAD+ <=> L-Aspartate 4-semialdehyde + NADH + H+ (R01773, EC 1.1.1.3). Catalysed by homoserine dehydrogenase: thrA (HDN1F_22460). Alternatively: L-Homoserine + NADP+ <=> L-Aspartate 4-semialdehyde + NADPH + H+ (R01775, EC 1.1.1.3). Catalysed by homoserine dehydrogenase: thrA.
(4) L-Homoserine <=> O-Phospho-L-homoserine. ATP + L-Homoserine <=> ADP + O-Phospho-L-homoserine (R01771, EC 2.7.1.39). Catalysed by phosphoserine / homoserine phosphotransferase: thrH (HDN1F_16820); homoserine kinase type II: thrB (HDN1F_01870).
(5) O-Phospho-L-homoserine <=> L-Threonine. O-Phospho-L-homoserine + H2O <=> L-Threonine + Orthophosphate (R01466, EC 4.2.3.1). Catalysed by threonine synthase: thrC (HDN1F_22470).

## Ornithine biosynthesis, glutamate => ornithine (module M00028, complete in this genome)
(1) L-Glutamate <=> N-Acetyl-L-glutamate. Acetyl-CoA + L-Glutamate <=> CoA + N-Acetyl-L-glutamate (R00259, EC 2.3.1.1). Catalysed by glutamate N-acetyltransferase / amino-acid N-acetyltransferase: argJ (HDN1F_06800); amino-acid N-acetyltransferase: argA (HDN1F_19680).
(2) N-Acetyl-L-glutamate <=> N-Acetyl-L-glutamate 5-phosphate. ATP + N-Acetyl-L-glutamate <=> ADP + N-Acetyl-L-glutamate 5-phosphate (R02649, EC 2.7.2.8). Catalysed by acetylglutamate kinase: argB (HDN1F_05210).
(3) N-Acetyl-L-glutamate 5-phosphate <=> N-Acetyl-L-glutamate 5-semialdehyde. N-Acetyl-L-glutamate 5-semialdehyde + Orthophosphate + NADP+ <=> N-Acetyl-L-glutamate 5-phosphate + NADPH + H+ (R03443, EC 1.2.1.38). Catalysed by N-acetyl-gamma-glutamyl-phosphate reductase: argC (HDN1F_00280).
(4) N-Acetyl-L-glutamate 5-semialdehyde <=> N-Acetylornithine. N-Acetylornithine + 2-Oxoglutarate <=> N-Acetyl-L-glutamate 5-semialdehyde + L-Glutamate (R02283, EC 2.6.1.11). Catalysed by acetylornithine/N-succinyldiaminopimelate aminotransferase: rocD (HDN1F_25240), argD (HDN1F_32260).
(5) N-Acetylornithine <=> L-Ornithine. N-Acetylornithine + L-Glutamate <=> L-Ornithine + N-Acetyl-L-glutamate (R02282, EC 2.3.1.35). Catalysed by glutamate N-acetyltransferase / amino-acid N-acetyltransferase: argJ.

## Guanine ribonucleotide biosynthesis, IMP => GDP,GTP (module M00050, complete in this genome)
(1) IMP <=> Xanthosine 5'-phosphate. IMP + NAD+ + H2O <=> Xanthosine 5'-phosphate + NADH + H+ (R01130, EC 1.1.1.205). Catalysed by IMP dehydrogenase: guaB (HDN1F_22110).
(2) Xanthosine 5'-phosphate <=> GMP. ATP + Xanthosine 5'-phosphate + Ammonia <=> AMP + Diphosphate + GMP (R01230, EC 6.3.5.2). Catalysed by GMP synthase (glutamine-hydrolysing): guaA (HDN1F_22120). Alternatively: ATP + Xanthosine 5'-phosphate + L-Glutamine + H2O <=> AMP + Diphosphate + GMP + L-Glutamate (R01231, EC 6.3.5.2). Catalysed by GMP synthase (glutamine-hydrolysing): guaA.
(3) GMP <=> GDP. ATP + GMP <=> ADP + GDP (R00332, EC 2.7.4.8). Catalysed by guanylate kinase: gmk (HDN1F_01620).
(4) GDP <=> GTP. ATP + GDP <=> ADP + GTP (R00330, EC 2.7.4.6). Catalysed by nucleoside-diphosphate kinase: ndk (HDN1F_21740).

## Pyrimidine ribonucleotide biosynthesis, UMP => UDP/UTP,CDP/CTP (module M00052, complete in this genome)
(1) UMP <=> UDP. ATP + UMP <=> ADP + UDP (R00158, EC 2.7.4.22). Catalysed by uridylate kinase: pyrH (HDN1F_28220).
(2) UDP <=> UTP. ATP + UDP <=> ADP + UTP (R00156, EC 2.7.4.6). Catalysed by nucleoside-diphosphate kinase: ndk.
(3) UTP <=> CTP. ATP + UTP + Ammonia <=> ADP + Orthophosphate + CTP (R00571, EC 6.3.4.2). Catalysed by CTP synthase: pyrG (HDN1F_28570). Alternatively: ATP + UTP + L-Glutamine + H2O <=> ADP + Orthophosphate + CTP + L-Glutamate (R00573, EC 6.3.4.2). Catalysed by CTP synthase: pyrG.
(4) CTP <=> CDP. ATP + CDP <=> ADP + CTP (R00570, EC 2.7.4.6). Catalysed by nucleoside-diphosphate kinase: ndk.

## Ectoine biosynthesis, aspartate => ectoine (module M00033, complete in this genome)
(1) L-Aspartate <=> 4-Phospho-L-aspartate. Reaction R00480 (lysC), as in step 1 of module M00527.
(2) 4-Phospho-L-aspartate <=> L-Aspartate 4-semialdehyde. Reaction R02291 (asd), as in step 2 of module M00527.
(3) L-Aspartate 4-semialdehyde <=> L-2,4-Diaminobutanoate. L-Glutamate + L-Aspartate 4-semialdehyde <=> 2-Oxoglutarate + L-2,4-Diaminobutanoate (R06977, EC 2.6.1.76). Catalysed by diaminobutyrate-2-oxoglutarate transaminase: ectB (HDN1F_15280), ectB (HDN1F_30590).
(4) L-2,4-Diaminobutanoate <=> N(gamma)-Acetyldiaminobutyrate. L-2,4-Diaminobutanoate + Acetyl-CoA <=> N(gamma)-Acetyldiaminobutyrate + CoA (R06978, EC 2.3.1.178). Catalysed by L-2,4-diaminobutyric acid acetyltransferase: ectA (HDN1F_30600).
(5) N(gamma)-Acetyldiaminobutyrate <=> Ectoine. N(gamma)-Acetyldiaminobutyrate <=> H2O + Ectoine (R06979, EC 4.2.1.108). Catalysed by L-ectoine synthase: ectC (HDN1F_30580).

## NAD biosynthesis, aspartate => quinolinate => NAD (module M00115, complete in this genome)
(1) L-Aspartate <=> Iminoaspartate. L-Aspartate + Oxygen <=> Iminoaspartate + Hydrogen peroxide (R00481, EC 1.4.3.16). Catalysed by L-aspartate oxidase: nadB (HDN1F_08930).
(2) Iminoaspartate <=> Quinolinate. Quinolinate + 2 H2O + Orthophosphate <=> Iminoaspartate + Glycerone phosphate (R04292, EC 2.5.1.72). Catalysed by quinolinate synthase: nadA (HDN1F_32890).
(3) Quinolinate <=> Nicotinate D-ribonucleotide. Nicotinate D-ribonucleotide + Diphosphate + CO2 <=> Quinolinate + 5-Phospho-alpha-D-ribose 1-diphosphate (R03348, EC 2.4.2.19). Catalysed by nicotinate-nucleotide pyrophosphorylase (carboxylating): nadC (HDN1F_07550).
(4) Nicotinate D-ribonucleotide <=> Deamino-NAD+. ATP + Nicotinate D-ribonucleotide <=> Diphosphate + Deamino-NAD+ (R03005, EC 2.7.7.1, 2.7.7.18). Catalysed by nicotinate-nucleotide adenylyltransferase: nadD (HDN1F_04470); bifunctional NMN adenylyltransferase/nudix hydrolase: HDN1F_34070.
(5) Deamino-NAD+ <=> NAD+. ATP + Deamino-NAD+ + Ammonia <=> AMP + Diphosphate + NAD+ (R00189, EC 6.3.1.5). Catalysed by NAD+ synthase: nadE (HDN1F_08040).

## Pentose phosphate pathway, non-oxidative phase, fructose-6P => ribose-5P (module M00007, complete in this genome)
(1) D-Fructose 6-phosphate + D-Glyceraldehyde 3-phosphate <=> D-Erythrose 4-phosphate + D-Xylulose 5-phosphate (R01067, EC 2.2.1.1). Catalysed by transketolase: tktA (HDN1F_36460).
(2) D-Erythrose 4-phosphate + D-Fructose 6-phosphate <=> Sedoheptulose 7-phosphate + D-Glyceraldehyde 3-phosphate. Sedoheptulose 7-phosphate + D-Glyceraldehyde 3-phosphate <=> D-Erythrose 4-phosphate + D-Fructose 6-phosphate (R08575, EC 2.2.1.2). Catalysed by transaldolase: tal (HDN1F_33830).
(3) Sedoheptulose 7-phosphate + D-Glyceraldehyde 3-phosphate <=> D-Ribose 5-phosphate + D-Xylulose 5-phosphate (R01641, EC 2.2.1.1). Catalysed by transketolase: tktA.
(4) D-Xylulose 5-phosphate <=> D-Ribulose 5-phosphate. D-Ribulose 5-phosphate <=> D-Xylulose 5-phosphate (R01529, EC 5.1.3.1). Catalysed by ribulose-phosphate 3-epimerase: rpe (HDN1F_20950).
(5) D-Ribulose 5-phosphate <=> D-Ribose 5-phosphate. D-Ribose 5-phosphate <=> D-Ribulose 5-phosphate (R01056, EC 5.3.1.6). Catalysed by ribose 5-phosphate isomerase A: rpiA (HDN1F_01180).

## Coenzyme A biosynthesis, pantothenate => CoA (module M00120, complete in this genome)
(1) Pantothenate <=> D-4'-Phosphopantothenate. ATP + Pantothenate <=> ADP + D-4'-Phosphopantothenate (R03018, EC 2.7.1.33). Catalysed by type III pantothenate kinase: HDN1F_08070.
(2) D-4'-Phosphopantothenate <=> (R)-4'-Phosphopantothenoyl-L-cysteine. CTP + D-4'-Phosphopantothenate + L-Cysteine <=> CMP + Diphosphate + (R)-4'-Phosphopantothenoyl-L-cysteine (R04231, EC 6.3.2.5). Catalysed by phosphopantothenoylcysteine decarboxylase / phosphopantothenate---cysteine ligase: dfp (HDN1F_05230).
(3) (R)-4'-Phosphopantothenoyl-L-cysteine <=> Pantetheine 4'-phosphate. (R)-4'-Phosphopantothenoyl-L-cysteine <=> Pantetheine 4'-phosphate + CO2 (R03269, EC 4.1.1.36). Catalysed by phosphopantothenoylcysteine decarboxylase / phosphopantothenate---cysteine ligase: dfp.
(4) Pantetheine 4'-phosphate <=> Dephospho-CoA. ATP + Pantetheine 4'-phosphate <=> Diphosphate + Dephospho-CoA (R03035, EC 2.7.7.3). Catalysed by pantetheine-phosphate adenylyltransferase: coaD (HDN1F_05300).
(5) Dephospho-CoA <=> CoA. ATP + Dephospho-CoA <=> ADP + CoA (R00130, EC 2.7.1.24). Catalysed by dephospho-CoA kinase: coaE (HDN1F_30800).
